One subsystem of bin25.fa_assembly.RAST.mdl (vicru93/Community-scale-metabolic-modelling-in-AD), a genome-scale metabolic model of an organism or community that the file does not name: 3 reactions and 6 genes.
The model file names no subsystems; reactions are grouped by the subsystem or pathway that their identifiers have in BiGG, VMH, KEGG or MetaCyc, so a group may be only a fragment of its pathway.

- ATP + Acetate <-> ADP + Acetylphosphate in the cytosol. ATP:acetate phosphotransferase (EC 2.7.2.1, 2.7.2.15), encoded by bin25.fa_assembly.RAST.CDS.2317_mRNA and bin25.fa_assembly.RAST.CDS.2317.
- Phosphate + Acetyl-CoA <-> CoA + Acetylphosphate in the cytosol. acetyl-CoA:phosphate acetyltransferase (EC 2.3.1.8), encoded by bin25.fa_assembly.RAST.CDS.2316 and bin25.fa_assembly.RAST.CDS.2316_mRNA.
- Phosphate + Sulfoacetaldehyde <-> Sulfite + Acetylphosphate in the cytosol. acetyl-phosphate:sulfite S-acetyltransferase (acyl-phosphate hydrolysing, 2-oxoethyl-forming) (EC 2.3.3.15), encoded by bin25.fa_assembly.RAST.CDS.1751_mRNA and bin25.fa_assembly.RAST.CDS.1751.

Subsystem: Taurine and hypotaurine metabolism